One subsystem of Path2Models BMID000000141468, a genome-scale metabolic model of Caenorhabditis elegans: 6 reactions and 6 genes.
The model assigns no subsystems; reactions are grouped by the KEGG pathway of their KEGG reaction, so a group may be only a fragment of its pathway. Arrows are two-way because the pipeline did not curate directions.

1. UDPglucuronate:3-beta-D-galactosyl-4-beta-D-galactosyl-O-beta-D-xylosylprotein D-glucuronosyltransferase, EC 2.4.1.135
   UDP + 3-beta-D-Glucuronosyl-3-beta-D-galactosyl-4-beta-D-galactosyl-O-beta-D-xylosylprotein <=> 3-beta-D-Galactosyl-4-beta-D-galactosyl-O-beta-D-xylosylprotein + UDP-alpha-D-glucuronate(3-)  (intracellular)
   Genes: CELE_ZK1307_5

2. MNXR59969_i, EC 2.4.1.134
   UDP + 3-beta-D-Galactosyl-4-beta-D-galactosyl-O-beta-D-xylosylprotein <=> UDP-alpha-D-galactose + MNXM9277  (intracellular)
   Genes: CELE_Y110A2AL_14

3. MNXR59968_i, EC 2.4.1.133
   UDP + MNXM9277 <=> UDP-alpha-D-galactose + D-Xylosylprotein  (intracellular)
   Genes: CELE_R10E11_4

4. MNXR59967_i, EC 2.4.2.26
   H(+) + UDP + D-Xylosylprotein <=> UDP-alpha-D-xylose + Protein serine  (intracellular)
   Genes: CELE_Y50D4C_4

5. MNXR59972_i, EC 2.4.1.226
   UDP + MNXM9256 <=> UDP-alpha-D-glucuronate(3-) + MNXM9285  (intracellular)
   Genes: CELE_PAR2_4 or CELE_T24D1_1

6. MNXR59973_i, EC 2.4.1.175
   UDP + MNXM9291 <=> UDP-N-acetyl-alpha-D-galactosamine + MNXM9256  (intracellular)
   Genes: CELE_PAR2_4 or CELE_T24D1_1

Genes: CELE_ZK1307_5, CELE_Y50D4C_4, CELE_R10E11_4, CELE_PAR2_4, CELE_T24D1_1, CELE_Y110A2AL_14

Subsystem: Glycosaminoglycan biosynthesis - chondroitin sulfate / dermatan sulfate